Degradation of aromatic compounds - Herminiimonas arsenicoxydans
KEGG pathway har01220
Organism: Herminiimonas arsenicoxydans (Prokaryotes > Bacteria > Betaproteobacteria > Herminiimonas)
Derived from the reference map by orthology, which does not show that the pathway is active here.
Class: Pathway map

Microorganisms are known to be capable of degrading diverse chemical substances including man-made chemicals in the environment that are mostly aromatic compounds. This diagram illustrates combination patterns of reaction modules for biodegradation of aromatic compounds, consisting of three main types of ring dihydroxylation modules, followed by meta- or ortho-cleavage modules, together with an optional preprocessing module for converting methyl group to carboxyl group on the aromatic ring.

Reactions
- 2-Hydroxymuconate <=> gamma-Oxalocrotonate (R03966, EC 5.3.2.6). Catalysed by 4-oxalocrotonate tautomerase: HEAR0032, HEAR1423, HEAR3241.
- 2-Hydroxy-2,4-pentadienoate => 4-Hydroxy-2-oxopentanoate. 2-Hydroxy-2,4-pentadienoate + H2O <=> 4-Hydroxy-2-oxopentanoate (R02601, EC 4.2.1.80). Catalysed by 2-keto-4-pentenoate hydratase: HEAR0260.
- 2-Hydroxy-5-methyl-cis,cis-muconate <=> 2-Oxo-5-methyl-cis-muconate (R05389, EC 5.3.2.6). Catalysed by 4-oxalocrotonate tautomerase: HEAR0032, HEAR1423, HEAR3241.
- Phenol => 4-Hydroxybenzoate. 4-Hydroxybenzoate <=> Phenol + CO2 (R01238, EC 4.1.1.61). Catalysed by flavin prenyltransferase: ubiX (HEAR3020).
- 1-Hydroxymethylnaphthalene => 1-Naphthaldehyde. 1-Hydroxymethylnaphthalene + NAD+ <=> 1-Naphthaldehyde + NADH + H+ (R06917, EC 1.1.1.1). Catalysed by S-(hydroxymethyl)glutathione dehydrogenase / alcohol dehydrogenase: HEAR1070, HEAR2039; alcohol dehydrogenase, propanol-preferring: HEAR2367.
- (2-Naphthyl)methanol => 2-Naphthaldehyde. (2-Naphthyl)methanol + NAD+ <=> 2-Naphthaldehyde + NADH + H+ (R06927, EC 1.1.1.1). Catalysed by S-(hydroxymethyl)glutathione dehydrogenase / alcohol dehydrogenase: HEAR1070, HEAR2039; alcohol dehydrogenase, propanol-preferring: HEAR2367.
